Pathway: Pentose and glucuronate interconversions - Streptococcus agalactiae A909 (serotype Ia)
KEGG pathway sak00040
Organism: Streptococcus agalactiae A909 (serotype Ia) (Prokaryotes > Bacteria > Bacilli > Streptococcus)
Genes are placed on KEGG's reference pathway by orthology. The organism may not use every step.
Class: Metabolism > Carbohydrate metabolism

Reactions:
beta-D-Glucuronoside => D-Glucuronate. H2O + beta-D-Glucuronoside <=> D-Glucuronate + Alcohol (R01478, EC 3.2.1.31). Catalysed by beta-glucuronidase: SAK_0824.
D-Glucose 1-phosphate => UDP-glucose. UTP + D-Glucose 1-phosphate <=> Diphosphate + UDP-glucose (R00289, EC 2.7.7.9). Catalysed by UTP--glucose-1-phosphate uridylyltransferase: galU (SAK_0479).
D-Glucuronate <=> D-Fructuronate (R01482, EC 5.3.1.12). Catalysed by glucuronate isomerase: uxaC (SAK_0827).
D-Mannonate <=> 2-Dehydro-3-deoxy-D-gluconate. D-Mannonate <=> 2-Dehydro-3-deoxy-D-gluconate + H2O (R05606, EC 4.2.1.8). Catalysed by mannonate dehydratase: uxuA (SAK_0828).
D-Galacturonate <=> D-Tagaturonate (R01983, EC 5.3.1.12). Catalysed by glucuronate isomerase: uxaC.
3-Dehydro-L-gulonate => 3-Dehydro-L-gulonate 6-phosphate. 3-Dehydro-L-gulonate + ATP <=> 3-Dehydro-L-gulonate 6-phosphate + ADP (R07127, EC 2.7.1.53). Catalysed by L-xylulokinase: SAK_1823.
3-Dehydro-L-gulonate 6-phosphate => L-Xylulose 5-phosphate. 3-Dehydro-L-gulonate 6-phosphate + H+ <=> L-Xylulose 5-phosphate + CO2 (R07125, EC 4.1.1.85). Catalysed by 3-dehydro-L-gulonate-6-phosphate decarboxylase: SAK_1832.
L-Xylulose <=> L-Xylulose 5-phosphate. ATP + L-Xylulose <=> ADP + L-Xylulose 5-phosphate (R01901, EC 2.7.1.53). Catalysed by L-xylulokinase: SAK_1823.
L-Xylulose 1-phosphate <=> Glycerone phosphate + Glycolaldehyde (R01785, EC 4.1.2.19). Catalysed by rhamnulose-1-phosphate aldolase: rhaD (SAK_0527).
D-Ribulose 5-phosphate <=> D-Xylulose 5-phosphate (R01529, EC 5.1.3.1). Catalysed by ribulose-phosphate 3-epimerase: rpe (SAK_1798).
L-Ribulose 5-phosphate <=> L-Xylulose 5-phosphate (R03244, EC 5.1.3.22). Catalysed by L-ribulose-5-phosphate 3-epimerase: SAK_1831.
L-Ribulose 5-phosphate <=> D-Xylulose 5-phosphate (R05850, EC 5.1.3.4). Catalysed by L-ribulose-5-phosphate 4-epimerase: araD (SAK_1830).
